423212.4 (emmamglass/PATHGENN): Biotin metabolism
Organism: Legionella pneumophila 2300/99 Alcoy
7 reactions and 11 genes.
The model file names no subsystems; reactions are grouped by the subsystem or pathway that their identifiers have in BiGG, VMH, KEGG or MetaCyc, so a group may be only a fragment of its pathway.
Identifiers like acre:ACRYA_0059 are KEGG genes, often of other species, which seem to stand in for this genome's matching genes.

1. S-Adenosyl-L-Methionine:Malonyl-Coa O-Methyltransferase, EC 2.1.1.197
   Malonyl-CoA + S-Adenosyl-L-methionine <=> Malonyl-CoA methyl ester + S-Adenosyl-homocysteine  (cytosol)
   Genes: acre:ACRYA_0059 or lpc:LPC_1798 or gpb:HDN1F_04120

2. Pimelyl-[Acyl-Carrier Protein] Methyl Ester Hydrolase, EC 3.1.1.85
   O-[S-(6-methoxycarbonylhexanoyl)pantetheine-4'-phosphoryl]-L-serine(1-) residue + H2O <=> 7-Hydroxy-7-oxoheptanoyl-[acyl-carrier protein] + Methanol  (cytosol)
   Genes: lpc:LPC_0888

3. Biotin:CoA ligase (AMP-forming), EC 6.2.1.11, 6.3.4.10, 6.3.4.11
   BIOT + ATP => Biotinyl-5-AMP + PPi  (cytosol)
   Genes: thi:THI_0754 or lpn:lpg0783

4. Biotinyl-5'-AMP:apo-[carboxylase] ligase (AMP-forming), EC 6.3.4.10, 6.3.4.11, 6.3.4.15
   Apo-[carboxylase] + Biotinyl-5-AMP <=> AMP + 2 H+ + Holo-[carboxylase]  (cytosol)
   Genes: thi:THI_0754 or lpn:lpg0783

5. 6-Carboxyhexanoyl-Coa:L-Alanine C-Carboxyhexanoyltransferase (Decarboxylating), EC 2.3.1.47
   Pimeloyl-CoA + L-Alanine + H+ <=> 8-Amino-7-oxononanoate + CoA + CO2  (cytosol)
   Genes: lpc:LPC_0887 or bmar:HF888_14295

6. 7,8-diaminonanoate transaminase, EC 2.6.1.62
   S-Adenosyl-L-methionine + 8-Amino-7-oxononanoate <=> S-Adenosyl-4-methylthio-2-oxobutanoate + 7-8-Diaminononanoate  (cytosol)
   Genes: lpc:LPC_0885

7. 7,8-Diaminononanoate:carbon-dioxide cyclo-ligase, EC 6.3.3.3
   7-8-Diaminononanoate + ATP + CO2 => Dethiobiotin + ADP + Phosphate + 3 H+  (cytosol)
   Genes: lpc:LPC_0889 or sgl:SG1466